One subsystem of Anoxybacillus_SEED_model (itsamit/GCM), a genome-scale metabolic model of an organism or community that the file does not name: 4 reactions and 6 genes.
The model file names no subsystems; reactions are grouped by the subsystem or pathway that their identifiers have in BiGG, VMH, KEGG or MetaCyc, so a group may be only a fragment of its pathway.

1. (2R)-O-phospho-3-sulfolactate sulfo-lyase, EC 4.4.1.19
   Phosphoenolpyruvate + Sulfite → (2R)-Phosphosulfolactate  (cytosol_0)
   Genes: fig|6666666.1000596.peg.1859

2. ATP:D-fructose-6-phosphate 1-phosphotransferase, EC 2.7.1.11
   ATP + D-fructose-6-phosphate ⇌ ADP + H+ + D-fructose-1,6-bisphosphate  (cytosol_0)
   Genes: fig|6666666.1000596.peg.2718 or fig|6666666.1000596.peg.2082

3. D-Fructose-1,6-bisphosphate 1-phosphohydrolase, EC 3.1.3.11
   H2O + D-fructose-1,6-bisphosphate → Phosphate + D-fructose-6-phosphate  (cytosol_0)
   Genes: fig|6666666.1000596.peg.3122 or fig|6666666.1000596.peg.3665

4. D fructose 1 6 bisphosphate D glyceraldehyde 3 phosphate lyase glycerone phosphate forming, EC 4.1.2.13
   D-fructose-1,6-bisphosphate ⇌ Glycerone-phosphate + Glyceraldehyde3-phosphate  (cytosol_0)
   Genes: fig|6666666.1000596.peg.3668

Genes: fig|6666666.1000596.peg.2718, fig|6666666.1000596.peg.2082, fig|6666666.1000596.peg.3122, fig|6666666.1000596.peg.3665, fig|6666666.1000596.peg.3668, fig|6666666.1000596.peg.1859

Subsystem: Methane metabolism